Lactobacillus perolens DSM 12744 (Tjmoutinho/Lactobacillus): Tyrosine metabolism
Organism: Schleiferilactobacillus perolens DSM 12744
3 reactions and 8 genes.
The model file names no subsystems; reactions are grouped by the subsystem or pathway that their identifiers have in BiGG, VMH, KEGG or MetaCyc, so a group may be only a fragment of its pathway.

- H+ + 5-Carboxy-2-oxohept-3-enedioate -> CO2 + 2-Hydroxyhepta-2,4-dienedioate in the cytosol. 5-Oxopent-3-ene-1,2,5-tricarboxylate carboxy-lyase (EC 4.1.1.68), encoded by 1423792_._3_._peg_._1122.
- O2 + 2 p-hydroxyphenylpyruvate <-> 2 CO2 + 2 4-Hydroxyphenylacetate in the cytosol. 4-Hydroxyphenylpyruvate:oxygen oxidoreductase (decarboxylating) (EC 1.2.3.13), encoded by 1423792_._3_._peg_._1749 or 1423792_._3_._peg_._1912 or 1423792_._3_._peg_._427.
- NAD + 3,4-Dihydroxyphenylethyleneglycol <-> NADH + H+ + 3,4-Dihydroxymandelaldehyde in the cytosol. 3,4-Dihydroxyphenylethyleneglycol:NAD+ oxidoreductase (EC 1.1.1.1), encoded by 1423792_._3_._peg_._1896 or 1423792_._3_._peg_._2196 or 1423792_._3_._peg_._2460 or 1423792_._3_._peg_._2824.

Genes: 1423792_._3_._peg_._1122, 1423792_._3_._peg_._1749, 1423792_._3_._peg_._1912, 1423792_._3_._peg_._427, 1423792_._3_._peg_._1896, 1423792_._3_._peg_._2196, 1423792_._3_._peg_._2460, 1423792_._3_._peg_._2824